Pyrimidine catabolism in Escherichia coli KTE102
Subsystem of AGORA2 Escherichia coli KTE102, a genome-scale metabolic model of Escherichia coli KTE102, version 2.01. It holds 16 reactions and 19 genes.

1. ATP:2-deoxy-5-hydroxymethylcytidine-5-diphosphate phosphotransferase (2DOHMC5DPT)
   2-Deoxy-5-hydroxymethylcytidine-5-diphosphate + ATP <-> 2-Deoxy-5-hydroxymethylcytidine-5-triphosphate + ADP  (cytosol)
   Genes: WP_000963837.1

2. Cytosine Deaminase (CSND), EC 3.5.4.1
   cytosine + H2O + H+ -> Ammonium + uracil  (cytosol)
   Genes: A1WO_RS14635 or WP_001299008.1
   Rhea 20608; KEGG R00974; MetaNetX MNXR96927

3. Pyrimidine-Nucleoside Phosphorylase (Uracil) (PYNP2r), EC 2.4.2.2, 2.4.2.3
   phosphate + Uridine <-> alpha-D-Ribose 1-phosphate + uracil  (cytosol)
   Genes: A1WO_RS19090 or WP_000045177.1
   Rhea 24391; KEGG R01876; MetaNetX MNXR103377

4. dCTP aminohydrolase (dUMP-forming) (DCTPAH)
   dCTP + 2 H2O -> dUMP + Ammonium + Diphosphate  (cytosol)
   Genes: WP_000553555.1 or A1WO_RS05480
   MetaNetX MNXR93919

5. 5-Nucleotidase (dUMP) (NTD1), EC 3.1.3.5, 3.1.3.89
   dUMP + H2O -> Deoxyuridine + phosphate  (cytosol)
   Genes: A1WO_RS13965 or A1WO_RS02470
   Rhea 29358; KEGG R02102; MetaNetX MNXR102028

6. Dihydropyrimidinase (5, 6-Dihydrouracil) (DHPM1), EC 3.5.2.2
   5,6-dihydrouracil + H2O -> N-carbamoyl-beta-alaninate + H+  (cytosol)
   Genes: A1WO_RS22115 or A1WO_RS17235
   Rhea 16124; KEGG R02269; MetaNetX MNXR97432

7. Dihydropyrimidinase (Dihydrothymine) (DHPM2), EC 3.5.2.2
   5,6-dihydrothymine + H2O -> 3-Ureidoisobutyrate + H+  (cytosol)
   Genes: A1WO_RS22115 or A1WO_RS17235
   MetaNetX MNXR97433

8. DUTP Diphosphatase (DUTPDP), EC 3.6.1.-, 3.6.1.23, 3.6.1.9
   dUTP + H2O -> dUMP + H+ + Diphosphate  (cytosol)
   Genes: (WP_000976070.1 or A1WO_RS20190) or (A1WO_RS01170 or WP_000892317.1 or WP_001305111.1)
   Rhea 10251; KEGG R02100; MetaNetX MNXR97822

9. 5-Methylcytosine aminohydrolase (MCSNAH1r), EC 3.5.4.1
   5-Methylcytosine + H2O + H+ -> Ammonium + Thymine  (cytosol)
   Genes: WP_001299008.1 or A1WO_RS14635
   MetaNetX MNXR83288

10. Thymidine Phosphorylase (TMDPP), EC 2.4.2.2, 2.4.2.4
   phosphate + Thymidine <-> 2-Deoxy-D-ribose 1-phosphate + Thymine  (cytosol)
   Genes: A1WO_RS15990 or WP_000477828.1
   KEGG R01570; MetaNetX MNXR104887

11. 5-Nucleotidase (UMP) (NTD2), EC 3.1.3.5
   H2O + UMP -> phosphate + Uridine  (cytosol)
   Genes: A1WO_RS13965
   Rhea 29362; KEGG R00963; MetaNetX MNXR102032

12. 5-Nucleotidase (dCMP) (NTD3), EC 3.1.3.5, 3.1.3.89
   dCMP + H2O -> Deoxycytidine + phosphate  (cytosol)
   Genes: A1WO_RS13965
   Rhea 29366; KEGG R01664; MetaNetX MNXR102033

13. Deoxycytidine Deaminase (DCYTD), EC 3.5.4.5
   Deoxycytidine + H2O + H+ -> Deoxyuridine + Ammonium  (cytosol)
   Genes: (WP_000553555.1 or A1WO_RS05480) or A1WO_RS13730
   Rhea 13436; KEGG R02485; MetaNetX MNXR97207

14. 5-Nucleotidase (CMP) (NTD4), EC 3.1.3.5, 3.1.3.91
   CMP + H2O -> Cytidine + phosphate  (cytosol)
   Genes: A1WO_RS13965
   Rhea 29370; KEGG R00511; MetaNetX MNXR102034

15. Cytidine Deaminase (CYTD), EC 3.5.4.5
   Cytidine + H2O + H+ -> Ammonium + Uridine  (cytosol)
   Genes: (A1WO_RS05480 or WP_000553555.1) or A1WO_RS13730
   Rhea 16072; KEGG R01878; MetaNetX MNXR97039

16. 5-Nucleotidase (dTMP) (NTD5), EC 3.1.3.35, 3.1.3.5, 3.1.3.89
   dTMP + H2O -> phosphate + Thymidine  (cytosol)
   Genes: A1WO_RS13965
   Rhea 11083; KEGG R01569; MetaNetX MNXR102035